Aromatic Compounds Degradation, Nicotinic acid pathway in Pseudomonas putida KT2440
Subsystem of IJN1463EXP_duplicated (brsynth/damn_library), a genome-scale metabolic model of Pseudomonas putida KT2440. It holds 7 reactions and 7 genes.
The model file names no subsystems; reactions are grouped by the subsystem or pathway that their identifiers have in BiGG, VMH, KEGG or MetaCyc, so a group may be only a fragment of its pathway.

1. Nicotinic acid 6 Hydroxylase (NACHY)
   Nicotinate + 0.5 O2 => 6-Hydroxynicotinate  (cytosol)
   Genes: nicA and nicB
   MetaNetX MNXR101859

2. 6 hydroxynicotinic acid monooxygenase (6HNACMO), EC 1.14.13.114
   6-Hydroxynicotinate + 2 H+ + Nicotinamide adenine dinucleotide - reduced + O2 => CO2 + 2,5-Dihydroxypyridine + H2O + Nicotinamide adenine dinucleotide  (cytosol)
   Genes: nicC
   Rhea 27334, 27333; KEGG R08764; MetaNetX MNXR95097

3. 2 5 dihydroxypyridine dioxygenase (PYRDOX), EC 1.13.11.9
   2,5-Dihydroxypyridine + O2 => H+ + N-Formyl maleamic acid  (cytosol)
   Genes: nicX
   Rhea 27524, 27522; KEGG R09125; MetaNetX MNXR103381

4. N Formyl maleate deformylase (NFMLDF), EC 3.5.1.106
   H2O + N-Formyl maleamic acid => Formate + H+ + Maleamate  (cytosol)
   Genes: nicD
   Rhea 30844, 30846; KEGG R09126; MetaNetX MNXR101944

5. Pyrazinamidase (PYRZAM), EC 3.5.1.107
   H2O + Maleamate => Maleate + Ammonium  (cytosol)
   Genes: nicF
   Rhea 27385, 27386; KEGG R03540; MetaNetX MNXR101345

6. Maleate cis trans isomerase (MALEI_for), EC 5.2.1.1
   Maleate => Fumarate  (cytosol)
   Genes: nicE
   Rhea 13170, 13169; KEGG R01087; MetaNetX MNXR101342

7. Maleate cis trans isomerase (MALEI_rev), EC 5.2.1.1
   Fumarate => Maleate  (cytosol)

Genes: nicE, nicA, nicB, nicD, nicX, nicF, nicC